s carbohydrates and related molecules in Bifidobacterium animalis
Subsystem of Model Exported from COBRA Toolbox (aitorres2/Analysis-of-Metabolic-Interactions-in-a-Synthetic-Consortium-Including-Butyrogenic-Gut-Microbes), a genome-scale metabolic model of Bifidobacterium animalis. It holds 5 reactions and 3 genes.

- Aminoacetaldehyde + H2O + NAD+ → Glycine + 2 H+ + NADH in the cytosol. Aldehyde dehydrogenase  aminoacetaldehyde  NAD, no gene assigned. MetaNetX MNXR95752.
- L-Arabinose + H+ + NADPH ⇌ L Arabinitol + NADP+ in the cytosol. Arabinose reductase (EC 1.1.1.2, 1.1.1.21), encoded by RVCYZ000144.
- Alpha L Arabinan + 3 H2O → 3 L-Arabinose in the extracellular space. Alpha N arabinofuranosidase, encoded by RVCYZ001562. MetaNetX MNXR100955.
- 2-Methylcitrate ⇌ Methylisocitrate in the cytosol. Methyl cis aconitase, no gene assigned.
- Dextrin + 2 H2O → 2 D-Glucose in the cytosol. Maltodextrin glucosidase  dextrin, encoded by RVCYZ001487.